AGORA2 Bacteroides sp 2 2 4: Glutamate metabolism
Organism: Bacteroides sp 2 2 4
10 reactions and 13 genes.

1. glutamate racemase, EC 5.1.1.3
   D-Glutamate ⇌ L-glutamate  (cytosol)
   Genes: 469590.5.3462.peg

2. L-Alanine Transaminase, EC 2.6.1.2
   2-Oxoglutarate + L-alanine ⇌ L-glutamate + Pyruvate  (cytosol)
   Genes: 469590.5.542.peg

3. Glutamine Synthetase, EC 6.3.1.2
   ATP + L-glutamate + Ammonium → ADP + L-glutamine + H+ + phosphate  (cytosol)
   Genes: 469590.5.1975_19.peg or 469590.5.3773_19.peg or 469590.5.4573_18.peg

4. glutaminase, EC 1.4.1.13, 1.4.7.1, 3.5.1.2, 3.5.1.38, 4.3.3.6, 6.3.4.2, 6.3.5.2, 6.3.5.4, 6.3.5.5
   L-glutamine + H2O → L-glutamate + Ammonium  (cytosol)
   Genes: 469590.5.437.peg

5. Glutamate Decarboxylase, EC 4.1.1.15
   L-glutamate + H+ → 4-Aminobutanoate + CO2  (cytosol)
   Genes: 469590.5.peg.436

6. glutamate dehydrogenase (NAD), EC 1.4.1.4
   L-glutamate + H2O + NAD+ → 2-Oxoglutarate + H+ + NADH + Ammonium  (cytosol)
   Genes: 469590.5.3250_6.peg or 469590.5.3269_6_8.peg

7. glutamate dehydrogenase (NADP), EC 1.4.1.4
   L-glutamate + H2O + NADP+ ⇌ 2-Oxoglutarate + H+ + NADPH + Ammonium  (cytosol)
   Genes: 469590.5.3269_6_8.peg

8. L-Glutamate:NADP+ oxidoreductase (transaminating), EC 1.4.1.13
   2 L-glutamate + NADP+ ⇌ 2-Oxoglutarate + L-glutamine + H+ + NADPH  (cytosol)
   Genes: 469590.5.peg.3782 and 469590.5.peg.3783

9. glutamate synthase (NADH2), EC 1.4.1.13
   2-Oxoglutarate + L-glutamine + H+ + NADH → 2 L-glutamate + NAD+  (cytosol)
   Genes: 469590.5.3782_2.peg or 469590.5.3783_1.peg

10. glutamate synthase (NADPH), EC 1.4.1.13
   2-Oxoglutarate + L-glutamine + H+ + NADPH → 2 L-glutamate + NADP+  (cytosol)
   Genes: 469590.5.peg.3782 and 469590.5.peg.3783